One subsystem of AGORA2 Streptococcus oralis Uo5, a genome-scale metabolic model of Streptococcus oralis Uo5, version 2.01: 78 reactions and 3 genes.

- H+ + Malonyl-[acyl-carrier protein] + Octanoyl-ACP (n-C8:0ACP) -> 3-Oxodecanoyl-[acyl-carrier protein] + acyl carrier protein + CO2 in the cytosol. 3-oxoacyl-[acyl-carrier-protein] synthase (n-C10:0) (EC 2.3.1.41), encoded by g.3717.peg.750 and g.3717.peg.740.
- 3-Oxodecanoyl-[acyl-carrier protein] + H+ + NADPH <-> (R)-3-Hydroxydecanoyl-[acyl-carrier protein] + NADP+ in the cytosol. 3-oxoacyl-[acyl-carrier-protein] reductase (n-C10:0) (EC 1.1.1.100), encoded by g.3717.peg.350.
- 10-methyl-undecanoyl-ACP + H+ + Malonyl-[acyl-carrier protein] -> 12-methyl-3-oxo-tridecanoyl-ACP + acyl carrier protein + CO2 in the cytosol. 10-methyl-undecanoyl-ACPmalonyl-[acyl-carrier-protein] C-acyltransferase (decarboxylating) (EC 2.3.1.41), encoded by g.3717.peg.740 and g.3717.peg.750.
- 12-methyl-3-oxo-tridecanoyl-ACP + H+ + NADPH <-> 12-methyl-3-hydroxy-tridecanoyl-ACP + NADP+ in the cytosol. 12-methyl-3-oxo-tridecanoyl-ACPNADP+ oxidoreductase (EC 1.1.1.100), encoded by g.3717.peg.350.
- Decanoyl-ACP (n-C10:0ACP) + H+ + Malonyl-[acyl-carrier protein] -> 3-Oxododecanoyl-[acyl-carrier protein] + acyl carrier protein + CO2 in the cytosol. 3-oxoacyl-[acyl-carrier-protein] synthase (n-C12:0) (EC 2.3.1.41), encoded by g.3717.peg.740 and g.3717.peg.750.
- 3-Oxododecanoyl-[acyl-carrier protein] + H+ + NADPH <-> (R)-3-Hydroxydodecanoyl-[acyl-carrier protein] + NADP+ in the cytosol. 3-oxoacyl-[acyl-carrier-protein] reductase (n-C12:0) (EC 1.1.1.100), encoded by g.3717.peg.350.
- 12-methyl-tridecanoyl-ACP + H+ + Malonyl-[acyl-carrier protein] -> 14-methyl-3-oxo-pentadecanoyl-ACP + acyl carrier protein + CO2 in the cytosol. 12-methyl-tridecanoyl-ACPmalonyl-[acyl-carrier-protein] C-acyltransferase (decarboxylating) (EC 2.3.1.41), encoded by g.3717.peg.740 and g.3717.peg.750.
- 14-methyl-3-oxo-pentadecanoyl-ACP + H+ + NADPH <-> 14-methyl-3-hydroxy-pentadecanoyl-ACP + NADP+ in the cytosol. 14-methyl-3-oxo-pentadecanoyl-ACPNADP+ oxidoreductase (EC 1.1.1.100), encoded by g.3717.peg.350.
- Dodecanoyl-ACP (n-C12:0ACP) + H+ + Malonyl-[acyl-carrier protein] -> 3-Oxotetradecanoyl-[acyl-carrier protein] + acyl carrier protein + CO2 in the cytosol. 3-oxoacyl-[acyl-carrier-protein] synthase (n-C14:0) (EC 2.3.1.41), encoded by g.3717.peg.740 and g.3717.peg.750.
- 3-Oxotetradecanoyl-[acyl-carrier protein] + H+ + NADPH <-> (R)-3-Hydroxytetradecanoyl-[acyl-carrier protein] + NADP+ in the cytosol. 3-oxoacyl-[acyl-carrier-protein] reductase (n-C14:0) (EC 1.1.1.100), encoded by g.3717.peg.350.
- H+ + Malonyl-[acyl-carrier protein] + Myristoyl-ACP (n-C14:0ACP) -> 3-Oxohexadecanoyl-[acyl-carrier protein] + acyl carrier protein + CO2 in the cytosol. 3-oxoacyl-[acyl-carrier-protein] synthase (n-C16:0) (EC 2.3.1.41), encoded by g.3717.peg.740 and g.3717.peg.750.
- 3-Oxohexadecanoyl-[acyl-carrier protein] + H+ + NADPH <-> R-3-hydroxypalmitoyl-[acyl-carrier protein] + NADP+ in the cytosol. 3-oxoacyl-[acyl-carrier-protein] reductase (n-C16:0) (EC 1.1.1.100), encoded by g.3717.peg.350.
- H+ + Malonyl-[acyl-carrier protein] + Palmitoyl-ACP (n-C16:0ACP) -> 3-Oxooctadecanoyl-[acyl-carrier protein] + acyl carrier protein + CO2 in the cytosol. 3-oxoacyl-[acyl-carrier-protein] synthase (n-C18:0) (EC 2.3.1.41), encoded by g.3717.peg.750 and g.3717.peg.740.
- 3-Oxooctadecanoyl-[acyl-carrier protein] + H+ + NADPH <-> (R)-3-Hydroxyoctadecanoyl-[acyl-carrier protein] + NADP+ in the cytosol. 3-oxoacyl-[acyl-carrier-protein] reductase (n-C18:0) (EC 1.1.1.100), encoded by g.3717.peg.350.
- 2-methylpropionyl-ACP,isobutyryl-ACP + H+ + Malonyl-[acyl-carrier protein] -> 4-methyl-3-oxo-pentanoyl-ACP + acyl carrier protein + CO2 in the cytosol. 2-methylpropionyl-ACPmalonyl-[acyl-carrier-protein] C-acyltransferase (decarboxylating) (EC 2.3.1.41), encoded by g.3717.peg.740 and g.3717.peg.750.
- 4-methyl-3-oxo-pentanoyl-ACP + H+ + NADPH <-> 4-methyl-3-hydroxy-pentanoyl-ACP + NADP+ in the cytosol. 4-methyl-3-oxo-pentanoyl-ACPNADP+ oxidoreductase (EC 1.1.1.100), encoded by g.3717.peg.350.
- 3-methylbutanoyl-ACP,isovaleryl-ACP + H+ + Malonyl-[acyl-carrier protein] -> 5-methyl-3-oxo-hexanoyl-ACP + acyl carrier protein + CO2 in the cytosol. 3-methylbutanoyl-ACPmalonyl-[acyl-carrier-protein] C-acyltransferase (decarboxylating) (EC 2.3.1.41), encoded by g.3717.peg.740 and g.3717.peg.750.
- 5-methyl-3-oxo-hexanoyl-ACP + H+ + NADPH <-> 5-methyl-3-hydroxy-hexanoyl-ACP + NADP+ in the cytosol. 5-methyl-3-oxo-hexanoyl-ACPNADP+ oxidoreductase (EC 1.1.1.100), encoded by g.3717.peg.350.
- 5-methyl-3-hydroxy-hexanoyl-ACP -> 5-methyl-trans-hex-2-enoyl-ACP + H2O in the cytosol. 5-methyl-3-hydroxy-hexanoyl-ACP hydro-lyase (EC 4.2.1.59), no gene assigned.
- 5-methyl-trans-hex-2-enoyl-ACP + H+ + NADPH -> 5-methyl-hexanoyl-ACP + NADP+ in the cytosol. 5mthex2eACP[c][e]:nad[c]P+ oxidoreductase (A-specific) (EC 1.3.1.10), no gene assigned.
- 5-methyl-hexanoyl-ACP + H+ + Malonyl-[acyl-carrier protein] -> 7-methyl-3-oxo-octanoyl-ACP + acyl carrier protein + CO2 in the cytosol. 5-methyl-hexanoyl-ACPmalonyl-[acyl-carrier-protein] C-acyltransferase (decarboxylating) (EC 2.3.1.41), encoded by g.3717.peg.750 and g.3717.peg.740.
- 7-methyl-3-oxo-octanoyl-ACP + H+ + NADPH <-> 7-methyl-3-hydroxy-octanoyl-ACP + NADP+ in the cytosol. 7-methyl-3-oxo-octanoyl-ACPNADP+ oxidoreductase (EC 1.1.1.100), encoded by g.3717.peg.350.
- 7-methyl-3-hydroxy-octanoyl-ACP -> 7-methyl-trans-oct-2-enoyl-ACP + H2O in the cytosol. 7-methyl-3-hydroxy-octanoyl-ACP hydro-lyase (EC 4.2.1.59), no gene assigned.
- 7-methyl-trans-oct-2-enoyl-ACP + H+ + NADPH -> 7-methyl-octanoyl-ACP + NADP+ in the cytosol. 7mtoct2eACP[c][e]:nad[c]P+ oxidoreductase (A-specific) (EC 1.3.1.10), no gene assigned.
- 7-methyl-octanoyl-ACP + H+ + Malonyl-[acyl-carrier protein] -> 9-methyl-3-oxo-decanoyl-ACP + acyl carrier protein + CO2 in the cytosol. 7-methyl-octanoyl-ACPmalonyl-[acyl-carrier-protein] C-acyltransferase (decarboxylating) (EC 2.3.1.41), encoded by g.3717.peg.740 and g.3717.peg.750.
- 9-methyl-3-oxo-decanoyl-ACP + H+ + NADPH <-> 9-methyl-3-hydroxy-decanoyl-ACP + NADP+ in the cytosol. 9-methyl-3-oxo-decanoyl-ACPNADP+ oxidoreductase (EC 1.1.1.100), encoded by g.3717.peg.350.
- 9-methyl-3-hydroxy-decanoyl-ACP -> 9-methyl-trans-dec-2-enoyl-ACP + H2O in the cytosol. 9-methyl-3-hydroxy-decanoyl-ACP hydro-lyase (EC 4.2.1.59), no gene assigned.
- 9-methyl-trans-dec-2-enoyl-ACP + H+ + NADPH -> 9-methyl-decanoyl-ACP + NADP+ in the cytosol. 9mtdec2eACP[c][e]:nad[c]P+ oxidoreductase (A-specific (EC 1.3.1.10), no gene assigned.
- 9-methyl-decanoyl-ACP + H+ + Malonyl-[acyl-carrier protein] -> 11-methyl-3-oxo-dodecanoyl-ACP + acyl carrier protein + CO2 in the cytosol. 9-methyl-decanoyl-ACPmalonyl-[acyl-carrier-protein] C-acyltransferase (decarboxylating) (EC 2.3.1.41), encoded by g.3717.peg.750 and g.3717.peg.740.
- 11-methyl-3-oxo-dodecanoyl-ACP + H+ + NADPH <-> 11-methyl-3-hydroxy-dodecanoyl-ACP + NADP+ in the cytosol. 11-methyl-3-oxo-dodecanoyl-ACPNADP+ oxidoreductase (EC 1.1.1.100), encoded by g.3717.peg.350.
- 11-methyl-3-hydroxy-dodecanoyl-ACP -> 11-methyl-trans-dodec-2-enoyl-ACP + H2O in the cytosol. 11-methyl-3-hydroxy-dodecanoyl-ACP hydro-lyase (EC 4.2.1.59), no gene assigned.
- 11-methyl-trans-dodec-2-enoyl-ACP + H+ + NADPH -> 11-methyl-dodecanoyl-ACP + NADP+ in the cytosol. 11mtddec2eACP[c][e]:nad[c]P+ oxidoreductase (A-specific) (EC 1.3.1.10), no gene assigned.
- 11-methyl-dodecanoyl-ACP + H+ + Malonyl-[acyl-carrier protein] -> 13-methyl-3-oxo-tetra-decanoyl-ACP + acyl carrier protein + CO2 in the cytosol. 11-methyl-dodecanoyl-ACPmalonyl-[acyl-carrier-protein] C-acyltransferase (decarboxylating) (EC 2.3.1.41), encoded by g.3717.peg.740 and g.3717.peg.750.
- 13-methyl-3-oxo-tetra-decanoyl-ACP + H+ + NADPH <-> 13-methyl-3-hydroxy-tetra-decanoyl-ACP + NADP+ in the cytosol. 13-methyl-3-oxo-tetra-decanoyl-ACPNADP+ oxidoreductase (EC 1.1.1.100), encoded by g.3717.peg.350.
- 13-methyl-3-hydroxy-tetra-decanoyl-ACP -> 13-methyl-trans-tetra-dec-2-enoyl-ACP + H2O in the cytosol. 13-methyl-3-hydroxy-tetra-decanoyl-ACP hydro-lyase (EC 4.2.1.59), no gene assigned.
- 13-methyl-trans-tetra-dec-2-enoyl-ACP + H+ + NADPH -> 13-methyl-tetra-decanoyl-ACP + NADP+ in the cytosol. 13mtmrs2eACP[c][e]:nad[c]P+ oxidoreductase (A-specific) (EC 1.3.1.10), no gene assigned.
- 13-methyl-tetra-decanoyl-ACP + H+ + Malonyl-[acyl-carrier protein] -> 15-methyl-3-oxo-hexa-decanoyl-ACP + acyl carrier protein + CO2 in the cytosol. 13-methyl-tetra-decanoyl-ACPmalonyl-[acyl-carrier-protein] C-acyltransferase (decarboxylating) (EC 2.3.1.41), encoded by g.3717.peg.740 and g.3717.peg.750.
- 15-methyl-3-oxo-hexa-decanoyl-ACP + H+ + NADPH <-> 15-methyl-3-hydroxy-hexa-decanoyl-ACP + NADP+ in the cytosol. 15-methyl-3-oxo-hexa-decanoyl-ACPNADP+ oxidoreductase (EC 1.1.1.100), encoded by g.3717.peg.350.
- 15-methyl-3-hydroxy-hexa-decanoyl-ACP -> 15-methyl-trans-hexa-dec-2-enoyl-ACP + H2O in the cytosol. 15-methyl-3-hydroxy-hexa-decanoyl-ACP hydro-lyase (EC 4.2.1.59), no gene assigned.
- 15-methyl-trans-hexa-dec-2-enoyl-ACP + H+ + NADPH -> 15-methyl-hexa-decanoyl-ACP + NADP+ in the cytosol. 15mtpalm2eACP[c][e]:nad[c]P+ oxidoreductase (A-specific) (EC 1.3.1.10), no gene assigned.
- 2-methylbutanoyl-ACP,2-methylbutyryl-ACP + H+ + Malonyl-[acyl-carrier protein] -> 4-methyl-3-oxo-hexanoyl-ACP + acyl carrier protein + CO2 in the cytosol. 4-methyl-3-oxo-hexanoyl-ACPmalonyl-[acyl-carrier-protein] C-acyltransferase (decarboxylating) (EC 2.3.1.41), encoded by g.3717.peg.740 and g.3717.peg.750.
- 4-methyl-3-oxo-hexanoyl-ACP + H+ + NADPH <-> 4-methyl-3-hydroxy-hexanoyl-ACP + NADP+ in the cytosol. 4-methyl-3-oxo-hexanoyl-ACPNADP+ oxidoreductase (EC 1.1.1.100), encoded by g.3717.peg.350.
- 4-methyl-3-hydroxy-hexanoyl-ACP -> 4-methyl-trans-hex-2-enoyl-ACP + H2O in the cytosol. 4-methyl-3-hydroxy-hexanoyl-ACP hydro-lyase (EC 4.2.1.59), no gene assigned.
- 4-methyl-trans-hex-2-enoyl-ACP + H+ + NADPH -> 4-methyl-hexanoyl-ACP + NADP+ in the cytosol. 4mthex2eACP[c][e]:nad[c]P+ oxidoreductase (A-specific) (EC 1.3.1.10), no gene assigned.
- 4-methyl-hexanoyl-ACP + H+ + Malonyl-[acyl-carrier protein] -> 6-methyl-3-oxo-octanoyl-ACP + acyl carrier protein + CO2 in the cytosol. 4-methyl-hexanoyl-ACPmalonyl-[acyl-carrier-protein] C-acyltransferase (decarboxylating) (EC 2.3.1.41), encoded by g.3717.peg.740 and g.3717.peg.750.
- 6-methyl-3-oxo-octanoyl-ACP + H+ + NADPH <-> 6-methyl-3-hydroxy-octanoyl-ACP + NADP+ in the cytosol. 6-methyl-3-oxo-octanoyl-ACPNADP+ oxidoreductase (EC 1.1.1.100), encoded by g.3717.peg.350.
- 6-methyl-3-hydroxy-octanoyl-ACP -> 6-methyl-trans-oct-2-enoyl-ACP + H2O in the cytosol. 6-methyl-3-hydroxy-octanoyl-ACP hydro-lyase (EC 4.2.1.59), no gene assigned.
- 6-methyl-trans-oct-2-enoyl-ACP + H+ + NADPH -> 6-methyl-octanoyl-ACP + NADP+ in the cytosol. 6mtoct2eACP[c][e]:nad[c]P+ oxidoreductase (A-specific) (EC 1.3.1.10), no gene assigned.
- 6-methyl-octanoyl-ACP + H+ + Malonyl-[acyl-carrier protein] -> 8-methyl-3-oxo-decanoyl-ACP + acyl carrier protein + CO2 in the cytosol. 6-methyl-octanoyl-ACPmalonyl-[acyl-carrier-protein] C-acyltransferase (decarboxylating) (EC 2.3.1.41), encoded by g.3717.peg.750 and g.3717.peg.740.
- 8-methyl-3-oxo-decanoyl-ACP + H+ + NADPH <-> 8-methyl-3-hydroxy-decanoyl-ACP + NADP+ in the cytosol. 8-methyl-3-oxo-decanoyl-ACPNADP+ oxidoreductase (EC 1.1.1.100), encoded by g.3717.peg.350.
- 8-methyl-3-hydroxy-decanoyl-ACP -> 8-methyl-trans-dec-2-enoyl-ACP + H2O in the cytosol. 8-methyl-3-hydroxy-decanoyl-ACP hydro-lyase (EC 4.2.1.59), no gene assigned.
- 8-methyl-trans-dec-2-enoyl-ACP + H+ + NADPH -> 8-methyl-decanoyl-ACP + NADP+ in the cytosol. 8mtdec2eACP[c][e]:nad[c]P+ oxidoreductase (A-specific) (EC 1.3.1.10), no gene assigned.
- 8-methyl-decanoyl-ACP + H+ + Malonyl-[acyl-carrier protein] -> 10-methyl-3-oxo-dodecanoyl-ACP + acyl carrier protein + CO2 in the cytosol. 8-methyl-decanoyl-ACPmalonyl-[acyl-carrier-protein] C-acyltransferase (decarboxylating) (EC 2.3.1.41), encoded by g.3717.peg.750 and g.3717.peg.740.
- 10-methyl-3-oxo-dodecanoyl-ACP + H+ + NADPH <-> 10-methyl-3-hydroxy-dodecanoyl-ACP + NADP+ in the cytosol. 10-methyl-3-oxo-dodecanoyl-ACPNADP+ oxidoreductase (EC 1.1.1.100), encoded by g.3717.peg.350.
- 10-methyl-3-hydroxy-dodecanoyl-ACP -> 10-methyl-trans-dodec-2-enoyl-ACP + H2O in the cytosol. 10-methyl-3-hydroxy-dodecanoyl-ACP hydro-lyase (EC 4.2.1.59), no gene assigned.
- 10-methyl-trans-dodec-2-enoyl-ACP + H+ + NADPH -> 10-methyl-dodecanoyl-ACP + NADP+ in the cytosol. 10mtddec2eACP[c][e]:nad[c]P+ oxidoreductase (A-specific) (EC 1.3.1.10), no gene assigned.
- 10-methyl-dodecanoyl-ACP + H+ + Malonyl-[acyl-carrier protein] -> 12-methyl-3-oxo-tetra-decanoyl-ACP + acyl carrier protein + CO2 in the cytosol. 10-methyl-dodecanoyl-ACPmalonyl-[acyl-carrier-protein] C-acyltransferase (decarboxylating) (EC 2.3.1.41), encoded by g.3717.peg.750 and g.3717.peg.740.
- 12-methyl-3-oxo-tetra-decanoyl-ACP + H+ + NADPH <-> 12-methyl-3-hydroxy-tetra-decanoyl-ACP + NADP+ in the cytosol. 12-methyl-3-oxo-tetra-decanoyl-ACPNADP+ oxidoreductase (EC 1.1.1.100), encoded by g.3717.peg.350.
- 12-methyl-3-hydroxy-tetra-decanoyl-ACP -> 12-methyl-trans-tetra-dec-2-enoyl-ACP + H2O in the cytosol. 12-methyl-3-hydroxy-tetra-decanoyl-ACP hydro-lyase (EC 4.2.1.59), no gene assigned.
- 12-methyl-trans-tetra-dec-2-enoyl-ACP + H+ + NADPH -> 12-methyl-tetra-decanoyl-ACP + NADP+ in the cytosol. 12mtmrs2eACP[c][e]:nad[c]P+ oxidoreductase (A-specific) (EC 1.3.1.10), no gene assigned.
- 12-methyl-tetra-decanoyl-ACP + H+ + Malonyl-[acyl-carrier protein] -> 14-methyl-3-oxo-hexa-decanoyl-ACP + acyl carrier protein + CO2 in the cytosol. 12-methyl-tetra-decanoyl-ACPmalonyl-[acyl-carrier-protein] C-acyltransferase (decarboxylating) (EC 2.3.1.41), encoded by g.3717.peg.740 and g.3717.peg.750.
- 14-methyl-3-oxo-hexa-decanoyl-ACP + H+ + NADPH <-> 14-methyl-3-hydroxy-hexa-decanoyl-ACP + NADP+ in the cytosol. 14-methyl-3-oxo-hexa-decanoyl-ACPNADP+ oxidoreductase (EC 1.1.1.100), encoded by g.3717.peg.350.
- 14-methyl-3-hydroxy-hexa-decanoyl-ACP -> 14-methyl-trans-hexa-dec-2-enoyl-ACP + H2O in the cytosol. 14-methyl-3-hydroxy-hexa-decanoyl-ACP hydro-lyase (EC 4.2.1.59), no gene assigned.
- 14-methyl-trans-hexa-dec-2-enoyl-ACP + H+ + NADPH -> 14-methyl-hexa-decanoyl-ACP + NADP+ in the cytosol. 14mtpalm2eACP[c][e]:nad[c]P+ oxidoreductase (A-specific) (EC 1.3.1.10), no gene assigned.
- 4-methyl-pentanoyl-ACP + H+ + Malonyl-[acyl-carrier protein] -> 6-methyl-3-oxo-heptanoyl-ACP + acyl carrier protein + CO2 in the cytosol. 4-methyl-pentanoyl-ACPmalonyl-[acyl-carrier-protein] C-acyltransferase (decarboxylating) (EC 2.3.1.41), encoded by g.3717.peg.740 and g.3717.peg.750.
- 6-methyl-3-oxo-heptanoyl-ACP + H+ + NADPH <-> 6-methyl-3-hydroxy-heptanoyl-ACP + NADP+ in the cytosol. 6-methyl-3-oxo-heptanoyl-ACPNADP+ oxidoreductase (EC 1.1.1.100), encoded by g.3717.peg.350.
- Butyryl-ACP (n-C4:0ACP) + H+ + Malonyl-[acyl-carrier protein] -> 3-Oxohexanoyl-[acyl-carrier protein] + acyl carrier protein + CO2 in the cytosol. 3-oxoacyl-[acyl-carrier-protein] synthase (n-C6:0) (EC 2.3.1.41), encoded by g.3717.peg.750 and g.3717.peg.740.
- 3-Oxohexanoyl-[acyl-carrier protein] + H+ + NADPH <-> (R)-3-Hydroxyhexanoyl-[acyl-carrier protein] + NADP+ in the cytosol. 3-oxoacyl-[acyl-carrier-protein] reductase (n-C6:0) (EC 1.1.1.100), encoded by g.3717.peg.350.
- 6-methyl-heptanoyl-ACP + H+ + Malonyl-[acyl-carrier protein] -> 8-methyl-3-oxo-nonanoyl-ACP + acyl carrier protein + CO2 in the cytosol. 6-methyl-heptanoyl-ACPmalonyl-[acyl-carrier-protein] C-acyltransferase (decarboxylating) (EC 2.3.1.41), encoded by g.3717.peg.750 and g.3717.peg.740.
- 8-methyl-3-oxo-nonanoyl-ACP + H+ + NADPH <-> 8-methyl-3-hydroxy-nonanoyl-ACP + NADP+ in the cytosol. 8-methyl-3-oxo-nonanoyl-ACPNADP+ oxidoreductase (EC 1.1.1.100), encoded by g.3717.peg.350.
- H+ + Hexanoyl-ACP (n-C6:0ACP) + Malonyl-[acyl-carrier protein] -> 3-Oxooctanoyl-[acyl-carrier protein] + acyl carrier protein + CO2 in the cytosol. 3-oxoacyl-[acyl-carrier-protein] synthase (n-C8:0) (EC 2.3.1.41), encoded by g.3717.peg.750 and g.3717.peg.740.
- 3-Oxooctanoyl-[acyl-carrier protein] + H+ + NADPH <-> (R)-3-Hydroxyoctanoyl-[acyl-carrier protein] + NADP+ in the cytosol. 3-oxoacyl-[acyl-carrier-protein] reductase (n-C8:0) (EC 1.1.1.100), encoded by g.3717.peg.350.
- 8-methyl-nonanoyl-ACP + H+ + Malonyl-[acyl-carrier protein] -> 10-methyl-3-oxo-undecanoyl-ACP + acyl carrier protein + CO2 in the cytosol. 8-methyl-nonanoyl-ACPmalonyl-[acyl-carrier-protein] C-acyltransferase (decarboxylating) (EC 2.3.1.41), encoded by g.3717.peg.740 and g.3717.peg.750.
- 10-methyl-3-oxo-undecanoyl-ACP + H+ + NADPH <-> 10-methyl-3-hydroxy-undecanoyl-ACP + NADP+ in the cytosol. 10-methyl-3-oxo-undecanoyl-ACPNADP+ oxidoreductase (EC 1.1.1.100), encoded by g.3717.peg.350.
- H+ + NADH + trans-3-cis-5-dodecenoyl-[acyl-carrier protein] -> cis-dodec-5-enoyl-[acyl-carrier protein] (n-C12:1) + NAD+ in the cytosol. enoyl-[acyl-carrier-protein] reductase (NADH) (n-C12:1) (EC 1.3.1.9), no gene assigned.
- Acetyl-ACP + H+ + Malonyl-[acyl-carrier protein] -> acyl carrier protein + Acetoacetyl-ACP + CO2 in the cytosol. beta-ketoacyl-ACP synthase (EC 2.3.1.41), encoded by g.3717.peg.750 and g.3717.peg.740.
- Acetoacetyl-ACP + H+ + NADPH <-> (3R)-3-Hydroxyacyl-[acyl-carrier protein] + NADP+ in the cytosol. 3-oxoacyl-[acyl-carrier-protein] reductase (n-C4:0) (EC 1.1.1.100), encoded by g.3717.peg.350.
- Acetoacetyl-ACP + 23 H+ + 7 Malonyl-[acyl-carrier protein] + 16 NADPH -> 7 acyl carrier protein + 7 CO2 + 8 H2O + 16 NADP+ + Octadecanoyl-ACP (n-C18:0ACP) in the cytosol. Fatty acid biosynthesis (n-C18:0), no gene assigned.

Genes: g.3717.peg.350, g.3717.peg.750, g.3717.peg.740

Subsystem: Fatty acid synthesis